NT5020 (franciscozorrilla/melanie_screen_GEMs): Methionine Metabolism
Organism: an organism or community that the file does not name
24 reactions and 11 genes.
The model file names no subsystems; reactions are grouped by the subsystem or pathway that their identifiers have in BiGG, VMH, KEGG or MetaCyc, so a group may be only a fragment of its pathway.

reaction | equation | compartment | EC | gene rule | PMID
Homoserine O trans acetylase | Acetyl-CoA + L-Homoserine ⇌ CoA + O Acetyl L homoserine | cytosol | 2.3.1.31 | NC_014371_1_182 | -
O acetylhomoserine  thiol  lyase | Hydrogen sulfide + O Acetyl L homoserine → Acetate + H+ + L-Homocysteine | cytosol | 2.5.1.49 | NC_014370_1_1002 or NC_014370_1_1359 | -
Adenosylhomocysteinase | S-Adenosyl-L-homocysteine + H2O ⇌ Adenosine + L-Homocysteine | cytosol | 3.3.1.1 | - | -
Cystathionine beta synthase | L-Homocysteine + L-Serine → L-Cystathionine + H2O | cytosol | 4.2.1.22 | - | -
Cystathionine b-lyase | L-Cystathionine + H2O → L-Homocysteine + Ammonium + Pyruvate | cytosol | 4.4.1.8 | NC_014370_1_1001 | -
Methionine synthase | 5-Methyltetrahydrofolate + L-Homocysteine → H+ + L-Methionine + 5,6,7,8-Tetrahydrofolate | cytosol | 2.1.1.13 | NC_014371_1_383 | -
Methionine adenosyltransferase | ATP + H2O + L-Methionine → S-Adenosyl-L-methionine + Phosphate + Diphosphate | cytosol | 2.5.1.6 | NC_014370_1_1340 | -
Cytosine 5 methyltransferase | S-Adenosyl-L-methionine + Cytosine ⇌ S-Adenosyl-L-homocysteine + H+ + 5-Methylcytosine | cytosol | 2.1.1.37 | - | -
S-adenosylhomocysteine nucleosidase | S-Adenosyl-L-homocysteine + H2O → Adenine + S-Ribosyl-L-homocysteine | cytosol | 3.2.2.9 | NC_014371_1_966 | -
S-ribosylhomocysteine cleavage enzyme | S-Ribosyl-L-homocysteine → 4,5-dihydroxy-2,3-pentanedione + L-Homocysteine | cytosol | 4.4.1.21 | NC_014371_1_967 | -
4,5-dihydroxy-2,3-pentanedione cyclization (spontaneous) | 4,5-dihydroxy-2,3-pentanedione → H2O + 4-hydroxy-5-methyl-3(2H)-furanone | cytosol | - | none (spontaneous) | -
4,5-dihydroxy-2,3-pentanedione cyclization (spontaneous) | 4,5-dihydroxy-2,3-pentanedione → (2R,4S)-2-methyl-2,4-dihydroxydihydrofuran-3-one | cytosol | - | none (spontaneous) | -
(2R,4S)-2-methyl-2,3,3,4-tetrahydroxytetrahydrofuran synthesis (spontaneous) | H2O + (2R,4S)-2-methyl-2,4-dihydroxydihydrofuran-3-one → (2R,4S)-2-methyl-2,3,3,4-tetrahydroxytetrahydrofuran | cytosol | - | none (spontaneous) | -
METS | 5-Methyltetrahydrofolate + L-Homocysteine → L-Methionine + 5,6,7,8-Tetrahydrofolate | cytosol | 2.1.1.13 | NC_014371_1_383 | -
Methionine oxidation (spontaneous) | Hydrogen peroxide + L-Methionine → H2O + L-Methionine Sulfoxide | cytosol | - | none (spontaneous) | -
L-methionine-S-oxide reductase | L-Methionine Sulfoxide + Reduced thioredoxin → H2O + L-Methionine + Oxidized thioredoxin | cytosol | 1.8.4.14 | NC_014370_1_455 or NC_014370_1_809 or NC_014371_1_220 | -
Methionine oxidation 2 (spontaneous) | Hydrogen peroxide + L-Methionine → H2O + L-methionine-R-sulfoxide | cytosol | - | none (spontaneous) | -
L-methionine-R-sulfoxide reductase | L-methionine-R-sulfoxide + Reduced thioredoxin → H2O + L-Methionine + Oxidized thioredoxin | cytosol | 1.8.4.14 | NC_014370_1_455 or NC_014370_1_809 or NC_014371_1_220 | -
Metb1 | L-Cysteine + O Acetyl L homoserine → Acetate + L-Cystathionine + H+ | cytosol | 2.5.1.48 | - | -
Homoserine O-succinyltransferase | L-Homoserine + Succinyl-CoA → CoA + O-Succinyl-L-homoserine | cytosol | 2.3.1.46 | NC_014371_1_182 | -
O-succinylhomoserine lyase (L-cysteine) | L-Cysteine + O-Succinyl-L-homoserine → L-Cystathionine + H+ + Succinate | cytosol | 2.5.1.48 | - | -
O succinylhomoserine lyase  H2S | Hydrogen sulfide + O-Succinyl-L-homoserine → L-Homocysteine + Succinate | cytosol | 2.5.1.-, 2.5.1.48 | - | -
O-succinylhomoserine lyase (H2S) | Hydrogen sulfide + O-Succinyl-L-homoserine → H+ + L-Homocysteine + Succinate | cytosol | 2.5.1.48 | - | -
O succinylhomoserine lyase  elimination   reversible | H2O + O-Succinyl-L-homoserine → 2-Oxobutanoate + H+ + Ammonium + Succinate | cytosol | 4.2.99.9 | - | -

Genes: NC_014371_1_966, NC_014370_1_1002, NC_014370_1_1359, NC_014370_1_1001, NC_014371_1_182, NC_014370_1_1340, NC_014371_1_383, NC_014370_1_455, NC_014370_1_809, NC_014371_1_220, NC_014371_1_967